Pathway: Carbon fixation pathways in prokaryotes - Thermaerobacter sp. PB12/4term
KEGG pathway thep00720
Organism: Thermaerobacter sp. PB12/4term (Prokaryotes > Bacteria > Clostridia > Thermaerobacter)
Genes are placed on KEGG's reference pathway by orthology. The organism may not use every step.
Class: Metabolism > Energy metabolism

## Reductive citrate cycle (Arnon-Buchanan cycle) (module M00173, partly present)
(1) Acetyl-CoA => Pyruvate. 2 Reduced ferredoxin + Acetyl-CoA + CO2 + 2 H+ <=> 2 Oxidized ferredoxin + Pyruvate + CoA (R01196, EC 1.2.7.11). Catalysed by 2-oxoglutarate/2-oxoacid ferredoxin oxidoreductase subunit alpha: DYI95_006805, DYI95_007180, DYI95_007450; 2-oxoglutarate/2-oxoacid ferredoxin oxidoreductase subunit beta: DYI95_006810, DYI95_007175, DYI95_007455.
(2) Pyruvate => Phosphoenolpyruvate. ATP + Pyruvate + Orthophosphate <=> AMP + Phosphoenolpyruvate + Diphosphate (R00206, EC 2.7.9.1). Catalysed by pyruvate, orthophosphate dikinase: DYI95_010760.
(3) Phosphoenolpyruvate => Oxaloacetate. Reaction R00345. No gene is listed for this step.
(4) Oxaloacetate => (S)-Malate. (S)-Malate + NAD+ <=> Oxaloacetate + NADH + H+ (R00342, EC 1.1.1.37). Catalysed by malate dehydrogenase: mdh (DYI95_006310).
(5) (S)-Malate <=> Fumarate. (S)-Malate <=> Fumarate + H2O (R01082, EC 4.2.1.2). Catalysed by fumarate hydratase, class II: DYI95_008195.
(6) Fumarate <=> Succinate. Quinone + Succinate <=> Hydroquinone + Fumarate (R02164, EC 1.3.5.1). Catalysed by succinate dehydrogenase flavoprotein subunit: DYI95_000395; succinate dehydrogenase iron-sulfur subunit: DYI95_000400; succinate dehydrogenase cytochrome b subunit: sdhC (DYI95_000385); succinate dehydrogenase membrane anchor subunit: DYI95_000390.
(7) Succinate => Succinyl-CoA. ATP + Succinate + CoA <=> ADP + Orthophosphate + Succinyl-CoA (R00405, EC 6.2.1.5). Catalysed by succinyl-CoA synthetase alpha subunit: sucD (DYI95_006295); succinyl-CoA synthetase beta subunit: sucC (DYI95_006300).
(8) Succinyl-CoA => 2-Oxoglutarate. 2 Reduced ferredoxin + Succinyl-CoA + CO2 + 2 H+ <=> 2 Oxidized ferredoxin + 2-Oxoglutarate + CoA (R01197, EC 1.2.7.11, 1.2.7.3). Catalysed by 2-oxoglutarate/2-oxoacid ferredoxin oxidoreductase subunit alpha: DYI95_006805, DYI95_007180, DYI95_007450; 2-oxoglutarate/2-oxoacid ferredoxin oxidoreductase subunit beta: DYI95_006810, DYI95_007175, DYI95_007455.
(9) 2-Oxoglutarate => Isocitrate. Isocitrate + NADP+ <=> 2-Oxoglutarate + CO2 + NADPH + H+ (R00267, EC 1.1.1.42). Catalysed by isocitrate dehydrogenase: DYI95_008345.
(10) Isocitrate => cis-Aconitate. Isocitrate <=> cis-Aconitate + H2O (R01900, EC 4.2.1.3). Catalysed by aconitate hydratase: DYI95_008350.
(11) cis-Aconitate => Citrate. Citrate <=> cis-Aconitate + H2O (R01325, EC 4.2.1.3). Catalysed by aconitate hydratase: DYI95_008350.
(12) Citrate => (3S)-Citryl-CoA. Reaction R01322. No gene is listed for this step.
(13) (3S)-Citryl-CoA => Oxaloacetate + Acetyl-CoA. Reaction R00354. No gene is listed for this step.

## Further reactions
  Acetyl-CoA => Malonyl-CoA. ATP + Acetyl-CoA + HCO3- <=> ADP + Orthophosphate + Malonyl-CoA (R00742, EC 6.4.1.2). Catalysed by acetyl-CoA carboxylase, biotin carboxylase subunit: accC (DYI95_011310); acetyl-CoA carboxylase biotin carboxyl carrier protein: DYI95_006920.
  (R)-Methylmalonyl-CoA <=> Succinyl-CoA (R00833, EC 5.4.99.2). Catalysed by methylmalonyl-CoA mutase, N-terminal domain: DYI95_006260; methylmalonyl-CoA mutase, C-terminal domain: DYI95_006255.
  Acetoacetyl-CoA => Acetyl-CoA. 2 Acetyl-CoA <=> CoA + Acetoacetyl-CoA (R00238, EC 2.3.1.9). Catalysed by acetyl-CoA C-acetyltransferase: DYI95_009140, DYI95_001205.
  10-Formyltetrahydrofolate => 5,10-Methenyltetrahydrofolate. 5,10-Methenyltetrahydrofolate + H2O <=> 10-Formyltetrahydrofolate + H+ (R01655, EC 3.5.4.9). Catalysed by methylenetetrahydrofolate dehydrogenase (NADP+) / methenyltetrahydrofolate cyclohydrolase: folD (DYI95_005835).
  5,10-Methenyltetrahydrofolate => 5,10-Methylenetetrahydrofolate. 5,10-Methylenetetrahydrofolate + NADP+ <=> 5,10-Methenyltetrahydrofolate + NADPH (R01220, EC 1.5.1.5). Catalysed by methylenetetrahydrofolate dehydrogenase (NADP+) / methenyltetrahydrofolate cyclohydrolase: folD.
  Acetate => Acetyl-CoA. ATP + Acetate + CoA <=> AMP + Diphosphate + Acetyl-CoA (R00235, EC 6.2.1.1). Catalysed by acetyl-CoA synthetase: acs (DYI95_008780), acs (DYI95_001940), DYI95_007440.
